Streptomycin biosynthesis in Listeria monocytogenes serotype 1/2a str. 10-1321
Subsystem of 1196191.3 (emmamglass/PATHGENN), a genome-scale metabolic model of Listeria monocytogenes serotype 1/2a str. 10-1321. It holds 7 reactions and 20 genes.
The model file names no subsystems; reactions are grouped by the subsystem or pathway that their identifiers have in BiGG, VMH, KEGG or MetaCyc, so a group may be only a fragment of its pathway.
Identifiers like masw:AM586_23275 are KEGG genes, often of other species, which seem to stand in for this genome's matching genes.

reaction | equation | compartment | EC | gene rule | PMID
Hexokinase | ATP + D-Glucose <=> D-glucose-6-phosphate + ADP + H+ | cytosol | 2.7.1.1, 2.7.1.2 | masw:AM586_23275 or rdp:RD2015_3675 or fmo:C4N19_01680 or myl:C3E77_01360 or cbe:Cbei_4565 or bce:BC0441 or miu:ABE85_02535 or gym:GYMC10_4090 or lmo:lmo1339 or aqt:FN924_15425 or bgl:bglu_1g08040 or lmot:LMOSLCC2540_0038 or lch:Lcho_3330 | -
Myo-Inositol-1(Or 4)-Monophosphatase | Inositol 3-phosphate + H2O => Phosphate + L-Inositol | cytosol | 3.1.3.25 | eat:EAT1b_2794 or lmn:LM5578_1149 | -
myo-Inositol:NAD+ 2-oxidoreductase | L-Inositol + NAD <=> 2-Inosose + NADH + H+ | cytosol | 1.1.1.18 | rbz:B9057_15570 | -
Dttp:Alpha-D-Glucose-1-Phosphate Thymidylyltransferase | Glucose-1-phosphate + TTP <=> PPi + dTDPglucose | cytosol | 2.7.7.24 | lmo:lmo1081 | -
Dtdp-Glucose 4,6-Dehydratase | dTDPglucose => H2O + dTDP-4-oxo-6-deoxy-D-glucose | cytosol | 4.2.1.46 | lmn:LM5578_1166 | -
dTDP-4-dehydro-6-deoxy-D-glucose 3,5-epimerase | dTDP-4-oxo-6-deoxy-D-glucose <=> dTDP-4-oxo-L-rhamnose | cytosol | 5.1.3.13 | lmo:lmo1082 | -
Dtdp-4-Dehydrorhamnose Reductase | NADPH + H+ + dTDP-4-oxo-L-rhamnose <=> dTDP-rhamnose + NADP | cytosol | 1.1.1.133 | lmn:LM5578_1167 | -

Genes: lmo:lmo1082, lmn:LM5578_1166, masw:AM586_23275, rdp:RD2015_3675, fmo:C4N19_01680, myl:C3E77_01360, cbe:Cbei_4565, bce:BC0441, miu:ABE85_02535, gym:GYMC10_4090, lmo:lmo1339, aqt:FN924_15425, bgl:bglu_1g08040, lmot:LMOSLCC2540_0038, lch:Lcho_3330, rbz:B9057_15570, lmn:LM5578_1167, eat:EAT1b_2794, lmn:LM5578_1149, lmo:lmo1081